One subsystem of KBase model GCF_001578185.1, a genome-scale metabolic model of Peribacillus simplex: 15 reactions and 12 genes.
The model file names no subsystems; reactions are grouped by the subsystem or pathway that their identifiers have in BiGG, VMH, KEGG or MetaCyc, so a group may be only a fragment of its pathway.

1. 5,6,7,8-tetrahydrobiopterin:NAD+ oxidoreductase, EC 1.5.1.34, 1.6.99.7
   NADH + H+ + Dihydrobiopterin ⇌ NAD + Tetrahydrobiopterin  (cytosol)
   Genes: UP17_RS04540
   KEGG R01793

2. 5,6,7,8-tetrahydrobiopterin:NADP+ oxidoreductase, EC 1.5.1.34
   NADPH + H+ + Dihydrobiopterin ⇌ NADP + Tetrahydrobiopterin  (cytosol)
   Genes: UP17_RS04540
   KEGG R01794

3. chorismate:L-glutamine aminotransferase, EC 2.6.1.85
   L-Glutamine + Chorismate ⇌ L-Glutamate + ADC  (cytosol)
   Genes: UP17_RS06990 or UP17_RS06990 or UP17_RS13015
   KEGG R01716

4. 7,8-dihydropteroate:L-glutamate ligase (ADP-forming), EC 6.3.2.12, 6.3.2.17
   ATP + L-Glutamate + Dihydropteroate → ADP + Phosphate + H+ + Dihydrofolate  (cytosol)
   Genes: UP17_RS17610
   KEGG R02237

5. Tetrahydrofolate:L-glutamate gamma-ligase (ADP-forming), EC 6.3.2.17
   ATP + L-Glutamate + Tetrahydrofolate → ADP + Phosphate + H+ + THF-L-glutamate  (cytosol)
   Genes: UP17_RS17610
   KEGG R00942

6. 4-amino-4-deoxychorismate pyruvate-lyase, EC 4.1.3.38
   ADC → Pyruvate + H+ + ABEE  (cytosol)
   Genes: UP17_RS13015
   KEGG R05553

7. 2-amino-4-hydroxy-6-hydroxymethyl-7,8-dihydropteridine-diphosphate:4-aminobenzoate 2-amino-4-hydroxydihydropteridine-6-methenyltransferase, EC 2.5.1.15
   ABEE + 2-Amino-4-hydroxy-6-hydroxymethyl-7-8-dihydropteridinediphosphate → PPi + H+ + Dihydropteroate  (cytosol)
   Genes: UP17_RS00420
   KEGG R03067

8. 2-amino-4-hydroxy-6-hydroxymethyl-7,8-dihydropteridine:4-aminobenzoate 2-amino-4-hydroxydihydropteridine-6-methenyltransferase, EC 2.5.1.15
   ABEE + 6-hydroxymethyl dihydropterin ⇌ H2O + Dihydropteroate  (cytosol)
   Genes: UP17_RS00420
   KEGG R03066

9. GTP 8,9-hydrolase, EC 3.5.4.16
   H2O + GTP → Formamidopyrimidine nucleoside triphosphate  (cytosol)
   Genes: UP17_RS15435
   KEGG R00428

10. formamidopyrimidine nucleoside triphosphate amidohydrolase, EC 3.5.4.16
   H2O + Formamidopyrimidine nucleoside triphosphate ⇌ Formate + H+ + 2,5-Diaminopyrimidine nucleoside triphosphate  (cytosol)
   Genes: UP17_RS15435
   KEGG R05046

11. 2,5-Diaminopyrimidine nucleoside triphosphate mutase, EC 3.5.4.16
   2,5-Diaminopyrimidine nucleoside triphosphate ⇌ 2,5-Diamino-6-(5'-triphosphoryl-3',4'-trihydroxy-2'-oxopentyl)- amino-4-oxopyrimidine  (cytosol)
   Genes: UP17_RS15435
   KEGG R05048

12. 2-Amino-4-hydroxy-6-(erythro-1,2,3-trihydroxypropyl) dihydropteridine triphosphate hydrolase, EC 3.5.4.16
   2,5-Diamino-6-(5'-triphosphoryl-3',4'-trihydroxy-2'-oxopentyl)- amino-4-oxopyrimidine → H2O + 7,8-Dihydroneopterin 3'-triphosphate  (cytosol)
   Genes: UP17_RS15435
   KEGG R04639

13. 2-Amino-4-hydroxy-6-(erythro-1,2,3-trihydroxypropyl) dihydropteridine triphosphate phosphohydrolase (alkaline optimum), EC 3.1.3.1
   3 H2O + 7,8-Dihydroneopterin 3'-triphosphate → 3 Phosphate + 3 H+ + Dihydroneopterin  (cytosol)
   Genes: UP17_RS19065 and UP17_RS22605 and UP17_RS23930 and UP17_RS09020
   KEGG R04620

14. 2-amino-4-hydroxy-6-(D-erythro-1,2,3-trihydroxypropyl)-7,8-dihydropteridine glycolaldehyde-lyase, EC 4.1.2.25
   Dihydroneopterin ⇌ Glycolaldehyde + 6-hydroxymethyl dihydropterin  (cytosol)
   Genes: UP17_RS00425
   KEGG R03504

15. ATP:2-amino-4-hydroxy-6-hydroxymethyl-7,8-dihydropteridine 6'-pyrophosphotransferase, EC 2.7.6.3
   ATP + 6-hydroxymethyl dihydropterin ⇌ AMP + H+ + 2-Amino-4-hydroxy-6-hydroxymethyl-7-8-dihydropteridinediphosphate  (cytosol)
   Genes: UP17_RS00430
   KEGG R03503

Genes: UP17_RS00420, UP17_RS00425, UP17_RS15435, UP17_RS00430, UP17_RS19065, UP17_RS22605, UP17_RS23930, UP17_RS09020, UP17_RS04540, UP17_RS13015, UP17_RS06990, UP17_RS17610

Subsystem: Folate biosynthesis